907262.3 (emmamglass/bacterialvaginosis_interactions): Porphyrin and chlorophyll metabolism
Organism: Gardnerella vaginalis 41V
10 reactions and 11 genes.
The model file names no subsystems; reactions are grouped by the subsystem or pathway that their identifiers have in BiGG, VMH, KEGG or MetaCyc, so a group may be only a fragment of its pathway.
The model names genes by KEGG entries, such as dor:Desor_2793. These are probably homologs, not this organism's own genes.

1. adenosylcobyric acid synthase (glutamine-hydrolysing), EC 6.3.5.10
   Adenosyl cobyrinate diamide + 4 H2O + 4 ATP + 4 L-Glutamine <-> Adenosylcobyric acid + 4 ADP + 4 Phosphate + 4 L-Glutamate + 4 H+  (cytosol)
   Genes: dor:Desor_2793

2. CobT, EC 2.4.2.21
   Dimethylbenzimidazole + Nicotinate ribonucleotide <-> alpha-Ribazole 5'-phosphate + H+ + Niacin  (cytosol)
   Genes: bpsa:BBU_1201

3. alpha-ribazole 5-phosphate phosphatase, EC 3.1.3.73
   H2O + alpha-Ribazole 5'-phosphate -> alpha-Ribazole + Phosphate  (cytosol)
   Genes: cjk:jk0669

4. 3-vinylbacteriochlorophyllide-a:ferredoxin oxidoreductase
   Chlorophyllide + 2 H+ + Reducedferredoxin <-> 2-deacetyl-2-vinyl bacteriochlorophyllide a + Oxidizedferredoxin  (cytosol)
   Genes: paa:Paes_1535

5. 3-hydroxyethylbacteriochlorophyllide-a:ferredoxin oxidoreductase
   2-devinyl-2-hydroxyethylchlorophyllide a + 2 H+ + Reducedferredoxin <-> 3-Hydroxyethylbacteriochlorophyllide a + Oxidizedferredoxin  (cytosol)
   Genes: paa:Paes_1535

6. Anaerobic Cobalt Chelatase, EC 4.99.1.3
   Co2+ + Sirohydrochlorin <-> Cobalt-precorrin 2 + 2 H+  (cytosol)
   Genes: kal:KALB_1452

7. Coproporphyrinogen-Iii:S-Adenosyl-L-Methionine Oxidoreductase(Decarboxylating), EC 1.3.98.3, 1.3.99.22
   2 S-Adenosyl-L-methionine + CoproporphyrinogenIII <-> ProtoporphyrinogenIX + 2 5'-Deoxyadenosine + 2 CO2 + 2 L-Methionine  (cytosol)
   Genes: dfo:Dform_00671

8. Magnesium-protoporphyrin IX chelatase, EC 6.6.1.1
   Mg + Protoporphyrin + H2O + ATP <-> Mg-protoporphyrin IX + ADP + Phosphate + 3 H+  (cytosol)
   Genes: mka:MK0192 or ssan:NX02_18490

9. S-Adenosyl-L-Methionine:Cobalt-Precorrin-5B (C1)-Methyltransferase, EC 2.1.1.195
   Cobalt-precorrin 5B + S-Adenosyl-L-methionine <-> Cobalt-precorrin 6 + S-Adenosyl-homocysteine + H+  (cytosol)
   Genes: fpra:CG447_11805 or pth:PTH_0951

10. (S)-4-Amino-5-oxopentanoate 4,5-aminomutase, EC 5.4.3.8
   L-Glutamate1-semialdehyde <-> 5-Aminolevulinate  (cytosol)
   Genes: ckp:ckrop_1905

Genes: dor:Desor_2793, bpsa:BBU_1201, paa:Paes_1535, kal:KALB_1452, dfo:Dform_00671, mka:MK0192, ssan:NX02_18490, cjk:jk0669, fpra:CG447_11805, pth:PTH_0951, ckp:ckrop_1905